PlantCoreMetabolism v2.0.0 (cropsinsilico/tissue-specific-FBA-models): glycinebiosynthesisI
Organism: an organism or community that the file does not name
3 reactions.

1. GLYOHMETRANS-RXN:NIL (GLYOHMETRANS_RXN_c), EC 2.1.2.1
   L-Serine + Tetrahydrofolate <-> Glycine + H2O + METHYLENE-THF  (cytoplasm)

2. GLYOHMETRANS-RXN:NIL (GLYOHMETRANS_RXN_m), EC 2.1.2.1
   L-Serine + Tetrahydrofolate <-> H2O + METHYLENE-THF + Glycine  (mitochondrion)

3. GLYOHMETRANS-RXN:NIL (GLYOHMETRANS_RXN_p), EC 2.1.2.1
   Tetrahydrofolate + L-Serine <-> Glycine + H2O + METHYLENE-THF  (plastid)